Ubiquinone and other terpenoid-quinone biosynthesis in Cupriavidus metallidurans CH34
Subsystem of KBase model GCF_000196015.1, a genome-scale metabolic model of Cupriavidus metallidurans CH34. It holds 15 reactions and 16 genes.
The model file names no subsystems; reactions are grouped by the subsystem or pathway that their identifiers have in BiGG, VMH, KEGG or MetaCyc, so a group may be only a fragment of its pathway.

reaction | equation | compartment | EC | gene rule | PMID
rxn00527_c0: L-Tyrosine:2-oxoglutarate aminotransferase | 2-Oxoglutarate + L-Tyrosine ⇌ L-Glutamate + p-hydroxyphenylpyruvate | cytosol | 2.6.1.1, 2.6.1.5, 2.6.1.57 | (RMET_RS04910 and RMET_RS08095 and RMET_RS01060 and RMET_RS05665) or RMET_RS05120 or (RMET_RS03605 and RMET_RS16285) | -
rxn01827_c0: 4-Hydroxyphenylpyruvate:oxygen oxidoreductase (hydroxylating,decarboxylating) | O2 + p-hydroxyphenylpyruvate ⇌ CO2 + Homogentisate | cytosol | 1.13.11.27 | RMET_RS19500 and RMET_RS25270 | -
rxn00966_c0: chorismate pyruvate-lyase (4-hydroxybenzoate-forming) | Chorismate → Pyruvate + 4-Hydroxybenzoate | cytosol | 4.1.3.40 | RMET_RS15325 | -
rxn05034_c0: solanesyl-diphosphate:4-hydroxybenzoate nonaprenyltransferase | 4-Hydroxybenzoate + Solanesyl diphosphate ⇌ PPi + H+ + Nonaprenyl-4-hydroxybenzoate | cytosol | 2.5.1.39 | RMET_RS14730 | -
rxn03893_c0: all-trans-octaprenyl-diphosphate:4-hydroxybenzoate 3-octaprenyltransferase | 4-Hydroxybenzoate + Farnesylfarnesylgeraniol → PPi + H+ + 3-Octaprenyl-4-hydroxybenzoate | cytosol | 2.5.1.-, 2.5.1.39 | RMET_RS14730 | -
rxn03393_c0: 3-octaprenyl-4-hydroxybenzoate carboxy-lyase | H+ + 3-Octaprenyl-4-hydroxybenzoate → CO2 + 2-Octaprenylphenol | cytosol | 4.1.1.- | RMET_RS13545 or RMET_RS16070 | -
rxn03394_c0: rxn03394 | NADPH + O2 + H+ + 2-Octaprenylphenol → H2O + NADP + 2-Octaprenyl-6-hydroxyphenol | cytosol | 1.14.13.- | RMET_RS01895 | -
rxn03395_c0: S-adenosyl-L-methionine:3-(all-trans-octaprenyl)benzene-1,2-diol 2-O-methyltransferase | S-Adenosyl-L-methionine + 2-Octaprenyl-6-hydroxyphenol ⇌ S-Adenosyl-homocysteine + H+ + 2-Octaprenyl-6-methoxyphenol | cytosol | 2.1.1.222 | RMET_RS03575 | -
rxn11946_c0: 3-demethylubiquinone-9 3-o-methyltransferase | S-Adenosyl-L-methionine + 2-Octaprenyl-3-methyl-5-hydroxy-6-methoxy-1,4-benzoquinone ⇌ S-Adenosyl-homocysteine + H+ + Ubiquinone-8 | cytosol | 2.1.1.64 | RMET_RS03575 | -
rxn03397_c0 | S-Adenosyl-L-methionine + 2-Octaprenyl-6-methoxy-1,4-benzoquinone → S-Adenosyl-homocysteine + H+ + 2-Octaprenyl-3-methyl-6-methoxy-1,4-benzoquinone | cytosol | 2.1.1.201 | - | -
rxn04139_c0: 2-Octaprenyl-3-methyl-6-methoxy-1,4-benzoquinone ,NADPH2:oxygen oxidoreductase | NADPH + O2 + H+ + 2-Octaprenyl-3-methyl-6-methoxy-1,4-benzoquinone → H2O + NADP + 2-Octaprenyl-3-methyl-5-hydroxy-6-methoxy-1,4-benzoquinone | cytosol | 1.14.13.- | RMET_RS16000 | -
rxn02832_c0: (1R,6R)-6-hydroxy-2-succinylcyclohexa-2,4-diene-1-carboxylate hydrolyase (2-succinylbenzoate-forming) | SHCHC → H2O + Succinylbenzoate | cytosol | 4.2.1.113 | - | -
rxn02831_c0: O-Succinylbenzoate:CoA ligase (AMP-forming) | ATP + CoA + Succinylbenzoate → PPi + AMP + H+ + Succinylbenzoyl-CoA | cytosol | 6.2.1.26 | - | -
rxn02898_c0: O-Succinylbenzoyl-CoA 1,4-dihydroxy-2-naphthoate-lyase | Succinylbenzoyl-CoA → CoA + 1-4-Dihydroxy-2-naphthoate | cytosol | 4.1.3.36 | - | -
rxn01258_c0: Chorismate hydroxymutase | Chorismate → Isochorismate | cytosol | 5.4.4.2, 5.4.99.6 | - | -